One subsystem of KBase model GCF_000093025.1, a genome-scale metabolic model of Methylotenera versatilis 301: 11 reactions and 9 genes.
The model file names no subsystems; reactions are grouped by the subsystem or pathway that their identifiers have in BiGG, VMH, KEGG or MetaCyc, so a group may be only a fragment of its pathway.

- CoA + apo-ACP <-> Adenosine 3-5-bisphosphate + ACP in the cytosol. CoA:apo-[acyl-carrier-protein] pantetheinephosphotransferase (EC 2.7.8.-, 2.7.8.7), encoded by M301_RS09835.
- ATP + PAN <-> ADP + H+ + 4-phosphopantothenate in the cytosol. ATP:pantothenate 4'-phosphotransferase (EC 2.7.1.33), encoded by M301_RS09540.
- CTP + L-Cysteine + 4-phosphopantothenate -> PPi + CMP + 2 H+ + (R)-4'-Phosphopantothenoyl-L-cysteine in the cytosol. (R)-4'-Phosphopantothenate:L-cysteine ligase (EC 6.3.2.5), encoded by M301_RS01925.
- H+ + (R)-4'-Phosphopantothenoyl-L-cysteine -> CO2 + Phosphopantetheine in the cytosol. N-[(R)-4'-Phosphopantothenoyl]-L-cysteine carboxy-lyase (EC 4.1.1.36), encoded by M301_RS01925.
- ATP + Phosphopantetheine <-> PPi + Dephospho-CoA in the cytosol. ATP:pantetheine-4'-phosphate adenylyltransferase (EC 2.7.7.3), encoded by M301_RS10330.
- ATP + Dephospho-CoA -> ADP + CoA + H+ in the cytosol. ATP:dephospho-CoA 3'-phosphotransferase (EC 2.7.1.24), encoded by M301_RS02715.
- ATP + L-Cysteine + 4-phosphopantothenate -> PPi + AMP + 2 H+ + (R)-4'-Phosphopantothenoyl-L-cysteine in the cytosol. (R)-4'-Phosphopantothenate:L-cysteine ligase (EC 6.3.2.5, 6.3.2.51), encoded by M301_RS01925.
- NADP + Pantoate <-> NADPH + H+ + 2-Dehydropantoate in the cytosol. (R)-Pantoate:NADP+ 2-oxidoreductase (EC 1.1.1.169), encoded by M301_RS03230.
- H2O + 3-Methyl-2-oxobutanoate + 5-10-Methylenetetrahydrofolate <-> Tetrahydrofolate + 2-Dehydropantoate in the cytosol. 5,10-Methylenetetrahydrofolate:3-methyl-2-oxobutanoate hydroxymethyltransferase (EC 2.1.2.11), encoded by M301_RS10895.
- NADPH + H+ + ALCTT <-> NADP + 2,3-Dihydroxy-isovalerate in the cytosol. 2,3-Dihydroxy-3-methylbutanoate:NADP+ oxidoreductase (isomerizing) (EC 1.1.1.86), encoded by M301_RS03230.
- 2,3-Dihydroxy-isovalerate -> H2O + 3-Methyl-2-oxobutanoate in the cytosol. 2,3-Dihydroxy-3-methylbutanoate hydro-lyase (EC 4.2.1.9), encoded by M301_RS01990 and M301_RS01985.

Subsystem: Pantothenate and CoA biosynthesis